EMBL GEMs Brevibacterium casei S18: Purine and Pyrimidine Biosynthesis
Organism: Brevibacterium casei S18
20 reactions and 20 genes.
The model file names no subsystems; reactions are grouped by the subsystem or pathway that their identifiers have in BiGG, VMH, KEGG or MetaCyc, so a group may be only a fragment of its pathway.

1. Adenylosuccinate synthase, EC 6.3.4.4
   L-Aspartate + GTP + IMP → N6-(1,2-Dicarboxyethyl)-AMP + GDP + 2 H+ + Phosphate  (cytosol)
   Genes: I6G93_RS14950 [WP_009380296_1]

2. Adenylsuccinate lyase, EC 4.3.2.2
   N6-(1,2-Dicarboxyethyl)-AMP ⇌ AMP + Fumarate  (cytosol)
   Genes: WP_009376611.1

3. Adenylosuccinate lyase, EC 4.3.2.2
   (S)-2-[5-Amino-1-(5-phospho-D-ribosyl)imidazole-4-carboxamido]succinate ⇌ 5-Amino-1-(5-Phospho-D-ribosyl)imidazole-4-carboxamide + Fumarate  (cytosol)
   Genes: WP_009376611.1

4. Phosphoribosylaminoimidazolecarboxamide formyltransferase, EC 2.1.2.3
   10-Formyltetrahydrofolate + 5-Amino-1-(5-Phospho-D-ribosyl)imidazole-4-carboxamide ⇌ 5-Formamido-1-(5-phospho-D-ribosyl)imidazole-4-carboxamide + 5,6,7,8-Tetrahydrofolate  (cytosol)
   Genes: WP_009374411.1

5. IMP cyclohydrolase, EC 3.5.4.10
   H2O + IMP ⇌ 5-Formamido-1-(5-phospho-D-ribosyl)imidazole-4-carboxamide  (cytosol)
   Genes: WP_009374411.1

6. Phosphoribosylglycinamide formyltransferase, EC 2.1.2.2
   10-Formyltetrahydrofolate + N1-(5-Phospho-D-ribosyl)glycinamide ⇌ N2-Formyl-N1-(5-phospho-D-ribosyl)glycinamide + H+ + 5,6,7,8-Tetrahydrofolate  (cytosol)
   Genes: purN [WP_040341032_1]

7. Phosphoribosylformylglycinamidine synthase, EC 6.3.5.3
   ATP + N2-Formyl-N1-(5-phospho-D-ribosyl)glycinamide + L-Glutamine + H2O → ADP + 2-(Formamido)-N1-(5-phospho-D-ribosyl)acetamidine + L-Glutamate + H+ + Phosphate  (cytosol)
   Genes: purQ [WP_009377585_1] and purL [WP_009380238_1]

8. Phosphoribosylaminoimidazole synthase, EC 6.3.3.1
   ATP + 2-(Formamido)-N1-(5-phospho-D-ribosyl)acetamidine → ADP + 5-amino-1-(5-phospho-D-ribosyl)imidazole + 2 H+ + Phosphate  (cytosol)
   Genes: WP_009377621.1

9. Aspartate carbamoyltransferase, EC 2.1.3.2
   L-Aspartate + Carbamoyl phosphate → N-Carbamoyl-L-aspartate + H+ + Phosphate  (cytosol)
   Genes: I6G93_RS04885 [WP_009377154_1]

10. Dihydroorotase, EC 3.5.2.3
   (S)-Dihydroorotate + H2O ⇌ N-Carbamoyl-L-aspartate + H+  (cytosol)
   Genes: WP_009377155.1

11. CTP synthase (glutamine), EC 6.3.4.2
   ATP + L-Glutamine + H2O + UTP → ADP + CTP + L-Glutamate + 2 H+ + Phosphate  (cytosol)
   Genes: WP_040342216.1

12. Dihydoorotic acid dehydrogenase (quinone8)
   (S)-Dihydroorotate + Ubiquinone-8 → Orotate + Ubiquinol-8  (cytosol)
   Genes: WP_009375701.1

13. Orotate phosphoribosyltransferase, EC 2.4.2.10
   Orotidine 5'-phosphate + Diphosphate ⇌ Orotate + 5-Phospho-alpha-D-ribose 1-diphosphate  (cytosol)
   Genes: WP_009378772.1

14. Glutamine phosphoribosyldiphosphate amidotransferase, EC 2.4.2.14
   L-Glutamine + H2O + 5-Phospho-alpha-D-ribose 1-diphosphate → L-Glutamate + Diphosphate + 5-Phospho-beta-D-ribosylamine  (cytosol)
   Genes: WP_009378540.1 or purF [WP_040341654_1]

15. Phosphoribosylglycinamide synthase, EC 6.3.4.13
   ATP + Glycine + 5-Phospho-beta-D-ribosylamine ⇌ ADP + N1-(5-Phospho-D-ribosyl)glycinamide + H+ + Phosphate  (cytosol)
   Genes: WP_009377606.1

16. Dihydroorotic acid (menaquinone-8)
   (S)-Dihydroorotate + Menaquinone 8 → Menaquinol 8 + Orotate  (cytosol)
   Genes: WP_009375701.1

17. IMP dehydrogenase, EC 1.1.1.205
   H2O + IMP + NAD+ → H+ + NADH + Xanthosine 5'-phosphate  (cytosol)
   Genes: I6G93_RS08815 [WP_009376170_1] or (WP_009375267.1 and I6G93_RS08815 [WP_009376170_1] and WP_009376220.1)

18. GMP synthase, EC 6.3.5.2
   ATP + L-Glutamine + H2O + Xanthosine 5'-phosphate → AMP + L-Glutamate + GMP + 2 H+ + Diphosphate  (cytosol)
   Genes: WP_040341226.1

19. Orotidine-5'-phosphate decarboxylase, EC 4.1.1.23
   H+ + Orotidine 5'-phosphate → CO2 + UMP  (cytosol)
   Genes: WP_009377159.1

20. Phosphoribosylaminoimidazolesuccinocarboxamide synthase, EC 6.3.2.6
   5-amino-1-(5-phospho-D-ribosyl)imidazole-4-carboxylate + L-Aspartate + ATP → (S)-2-[5-Amino-1-(5-phospho-D-ribosyl)imidazole-4-carboxamido]succinate + ADP + H+ + Phosphate  (cytosol)

Genes: WP_009376611.1, I6G93_RS14950, WP_009374411.1, I6G93_RS04885, WP_040342216.1, WP_009375701.1, WP_009377155.1, purN, WP_009378540.1, purF, WP_040341226.1, I6G93_RS08815, WP_009375267.1, WP_009376220.1, WP_009377159.1, WP_009378772.1, WP_009377606.1, WP_009377621.1, purQ, purL